One subsystem of m_model (jdtibochab/coralme-models), a genome-scale metabolic model of an organism or community that the file does not name: 51 reactions and 9 genes.

1. diacylglycerol kinase (n-C12:0)
   1,2-Diacyl-sn-glycerol (didodecanoyl, n-C12:0) + ATP => ADP + H+ + 1,2-didodecanoyl-sn-glycerol 3-phosphate  (cytosol)
   Genes: CLJU_c08090

2. CDP-diacylglycerol synthetase (n-C12:0), EC 2.7.7.41
   CTP + H+ + 1,2-didodecanoyl-sn-glycerol 3-phosphate => CDP-1,2-didodecanoylglycerol + Diphosphate  (cytosol)
   Genes: CLJU_c13170

3. Phosphatidylglycerol synthase (n-C12:0), EC 2.7.8.5
   CDP-1,2-didodecanoylglycerol + Glycerol 3-phosphate => CMP + H+ + Phosphatidylglycerophosphate (didodecanoyl, n-C12:0)  (cytosol)
   Genes: CLJU_c13270

4. phosphatidylglycerol phosphate phosphatase (n-C14:0), EC 3.1.3.27
   H2O + Phosphatidylglycerophosphate (didodecanoyl, n-C12:0) => Phosphatidylglycerol (didodecanoyl, n-C12:0) + Phosphate  (cytosol)

5. Phosphatidylserine syntase (n-C12:0), EC 2.7.8.8
   CDP-1,2-didodecanoylglycerol + L-Serine => CMP + H+ + phosphatidylserine (didodecanoyl, n-C12:0)  (cytosol)
   Genes: CLJU_c02910

6. Phosphatidylserine decarboxylase (n-C12:0), EC 4.1.1.65
   H+ + phosphatidylserine (didodecanoyl, n-C12:0) => CO2 + phosphatidylethanolamine (didodecanoyl, n-C12:0)  (cytosol)
   Genes: CLJU_c00710

7. diacylglycerol kinase (n-C14:0)
   1,2-Diacyl-sn-glycerol (ditetradecanoyl, n-C14:0) + ATP => ADP + H+ + 1,2-ditetradecanoyl-sn-glycerol 3-phosphate  (cytosol)
   Genes: CLJU_c08090

8. CDP-diacylglycerol synthetase (n-C14:0), EC 2.7.7.41
   CTP + H+ + 1,2-ditetradecanoyl-sn-glycerol 3-phosphate => CDP-1,2-ditetradecanoylglycerol + Diphosphate  (cytosol)
   Genes: CLJU_c13170

9. Phosphatidylglycerol synthase (n-C14:0)
   CDP-1,2-ditetradecanoylglycerol + Glycerol 3-phosphate => CMP + H+ + Phosphatidylglycerophosphate (ditetradecanoyl, n-C14:0)  (cytosol)
   Genes: CLJU_c13270

10. phosphatidylglycerol phosphate phosphatase (n-C14:0)
   H2O + Phosphatidylglycerophosphate (ditetradecanoyl, n-C14:0) => Phosphatidylglycerol (ditetradecanoyl, n-C14:0) + Phosphate  (cytosol)

11. Phosphatidylserine syntase (n-C14:0)
   CDP-1,2-ditetradecanoylglycerol + L-Serine => CMP + H+ + phosphatidylserine (ditetradecanoyl, n-C14:0)  (cytosol)
   Genes: CLJU_c02910

12. Phosphatidylserine decarboxylase (n-C14:0)
   H+ + phosphatidylserine (ditetradecanoyl, n-C14:0) => CO2 + phosphatidylethanolamine (ditetradecanoyl, n-C14:0)  (cytosol)
   Genes: CLJU_c00710

13. diacylglycerol kinase (n-C16:0), EC 2.7.1.107
   1,2-Diacyl-sn-glycerol (dihexadecanoyl, n-C16:0) + ATP => ADP + H+ + 1,2-dihexadecanoyl-sn-glycerol 3-phosphate  (cytosol)
   Genes: CLJU_c08090

14. CDP-diacylglycerol synthetase (n-C16:0), EC 2.7.7.41
   CTP + H+ + 1,2-dihexadecanoyl-sn-glycerol 3-phosphate => CDP-1,2-dihexadecanoylglycerol + Diphosphate  (cytosol)
   Genes: CLJU_c13170

15. Phosphatidylglycerol synthase (n-C16:0), EC 2.7.8.5
   CDP-1,2-dihexadecanoylglycerol + Glycerol 3-phosphate => CMP + H+ + Phosphatidylglycerophosphate (dihexadecanoyl, n-C16:0)  (cytosol)
   Genes: CLJU_c13270

16. phosphatidylglycerol phosphate phosphatase (n-C16:0), EC 3.1.3.27
   H2O + Phosphatidylglycerophosphate (dihexadecanoyl, n-C16:0) => Phosphatidylglycerol (dihexadecanoyl, n-C16:0) + Phosphate  (cytosol)

17. Phosphatidylserine syntase (n-C16:0), EC 2.7.8.8
   CDP-1,2-dihexadecanoylglycerol + L-Serine => CMP + H+ + phosphatidylserine (dihexadecanoyl, n-C16:0)  (cytosol)
   Genes: CLJU_c02910

18. Phosphatidylserine decarboxylase (n-C16:0), EC 4.1.1.65
   H+ + phosphatidylserine (dihexadecanoyl, n-C16:0) => CO2 + phosphatidylethanolamine (dihexadecanoyl, n-C16:0)  (cytosol)
   Genes: CLJU_c00710

19. diacylglycerol kinase (n-C16:1)
   1,2-Diacyl-sn-glycerol (dihexadec-9-enoyl, n-C16:1) + ATP => ADP + H+ + 1,2-dihexadec-9-enoyl-sn-glycerol 3-phosphate  (cytosol)
   Genes: CLJU_c08090

20. CDP-diacylglycerol synthetase (n-C16:1), EC 2.7.7.41
   CTP + H+ + 1,2-dihexadec-9-enoyl-sn-glycerol 3-phosphate => CDP-1,2-dihexadec-9-enoylglycerol + Diphosphate  (cytosol)
   Genes: CLJU_c13170

21. Phosphatidylglycerol synthase (n-C16:1), EC 2.7.8.5
   CDP-1,2-dihexadec-9-enoylglycerol + Glycerol 3-phosphate => CMP + H+ + Phosphatidylglycerophosphate (dihexadec-9-enoyl, n-C16:1)  (cytosol)
   Genes: CLJU_c13270

22. phosphatidylglycerol phosphate phosphatase (n-C16:1), EC 3.1.3.27
   H2O + Phosphatidylglycerophosphate (dihexadec-9-enoyl, n-C16:1) => Phosphatidylglycerol (dihexadec-9-enoyl, n-C16:1) + Phosphate  (cytosol)

23. Phosphatidylserine syntase (n-C16:1), EC 2.7.8.8
   CDP-1,2-dihexadec-9-enoylglycerol + L-Serine => CMP + H+ + phosphatidylserine (dihexadec-9-enoyl, n-C16:1)  (cytosol)
   Genes: CLJU_c02910

24. Phosphatidylserine decarboxylase (n-C16:1), EC 4.1.1.65
   H+ + phosphatidylserine (dihexadec-9-enoyl, n-C16:1) => CO2 + phosphatidylethanolamine (dihexadec-9enoyl, n-C16:1)  (cytosol)
   Genes: CLJU_c00710

25. diacylglycerol kinase (n-C18:0)
   1,2-Diacyl-sn-glycerol (dioctadecanoyl, n-C18:0) + ATP => ADP + H+ + 1,2-dioctadecanoyl-sn-glycerol 3-phosphate  (cytosol)
   Genes: CLJU_c08090

26. CDP-diacylglycerol synthetase (n-C18:0), EC 2.7.7.41
   CTP + H+ + 1,2-dioctadecanoyl-sn-glycerol 3-phosphate => CDP-1,2-dioctadecanoylglycerol + Diphosphate  (cytosol)
   Genes: CLJU_c13170

27. Phosphatidylglycerol synthase (n-C18:0), EC 2.7.8.5
   CDP-1,2-dioctadecanoylglycerol + Glycerol 3-phosphate => CMP + H+ + Phosphatidylglycerophosphate (dioctadecanoyl, n-C18:0)  (cytosol)
   Genes: CLJU_c13270

28. phosphatidylglycerol phosphate phosphatase (n-C18:0), EC 3.1.3.27
   H2O + Phosphatidylglycerophosphate (dioctadecanoyl, n-C18:0) => Phosphatidylglycerol (dioctadecanoyl, n-C18:0) + Phosphate  (cytosol)

29. Phosphatidylserine syntase (n-C18:0), EC 2.7.8.8
   CDP-1,2-dioctadecanoylglycerol + L-Serine => CMP + H+ + phosphatidylserine (dioctadecanoyl, n-C18:0)  (cytosol)
   Genes: CLJU_c02910

30. Phosphatidylserine decarboxylase (n-C18:0), EC 4.1.1.65
   H+ + phosphatidylserine (dioctadecanoyl, n-C18:0) => CO2 + phosphatidylethanolamine (dioctadecanoyl, n-C18:0)  (cytosol)
   Genes: CLJU_c00710

31. diacylglycerol kinase (n-C18:1)
   1,2-Diacyl-sn-glycerol (dioctadec-11-enoyl, n-C18:1) + ATP => ADP + H+ + 1,2-dioctadec-11-enoyl-sn-glycerol 3-phosphate  (cytosol)
   Genes: CLJU_c08090

32. CDP-diacylglycerol synthetase (n-C18:1), EC 2.7.7.41
   CTP + H+ + 1,2-dioctadec-11-enoyl-sn-glycerol 3-phosphate => CDP-1,2-dioctadec-11-enoylglycerol + Diphosphate  (cytosol)
   Genes: CLJU_c13170

33. Phosphatidylglycerol synthase (n-C18:1), EC 2.7.8.5
   CDP-1,2-dioctadec-11-enoylglycerol + Glycerol 3-phosphate => CMP + H+ + Phosphatidylglycerophosphate (dioctadec-11-enoyl, n-C18:1)  (cytosol)
   Genes: CLJU_c13270

34. phosphatidylglycerol phosphate phosphatase (n-C18:1), EC 3.1.3.27
   H2O + Phosphatidylglycerophosphate (dioctadec-11-enoyl, n-C18:1) => Phosphatidylglycerol (dioctadec-11-enoyl, n-C18:1) + Phosphate  (cytosol)

35. Phosphatidylserine syntase (n-C18:1), EC 2.7.8.8
   CDP-1,2-dioctadec-11-enoylglycerol + L-Serine => CMP + H+ + phosphatidylserine (dioctadec-11-enoyl, n-C18:1)  (cytosol)
   Genes: CLJU_c02910

36. Phosphatidylserine decarboxylase (n-C18:1), EC 4.1.1.65
   H+ + phosphatidylserine (dioctadec-11-enoyl, n-C18:1) => CO2 + phosphatidylethanolamine (dioctadec-11-enoyl, n-C18:1)  (cytosol)
   Genes: CLJU_c00710

37. Glycerophosphodiester phosphodiesterase (Glycerophosphocholine), EC 3.1.4.2, 3.1.4.46
   sn-Glycero-3-phosphocholine + H2O => Choline + Glycerol 3-phosphate + H+  (cytosol)
   Genes: CLJU_c21800

38. glycerol-3-phosphate acyltransferase (C12:0), EC 2.3.1.15
   Dodecanoyl-ACP (n-C12:0ACP) + Glycerol 3-phosphate => 1-dodecanoyl-sn-glycerol 3-phosphate + acyl carrier protein  (cytosol)
   Genes: CLJU_c12810

39. 1-tetradecanoyl-sn-glycerol 3-phosphate O-acyltransferase (n-C12:0), EC 2.3.1.51
   1-dodecanoyl-sn-glycerol 3-phosphate + Dodecanoyl-ACP (n-C12:0ACP) => acyl carrier protein + 1,2-didodecanoyl-sn-glycerol 3-phosphate  (cytosol)
   Genes: CLJU_c39280 or CLJU_c06600

40. glycerol-3-phosphate acyltransferase (C14:0), EC 2.3.1.15
   Glycerol 3-phosphate + Myristoyl-ACP (n-C14:0ACP) => 1-tetradecanoyl-sn-glycerol 3-phosphate + acyl carrier protein  (cytosol)
   Genes: CLJU_c12810

41. 1-tetradecanoyl-sn-glycerol 3-phosphate O-acyltransferase (n-C14:0), EC 2.3.1.51
   1-tetradecanoyl-sn-glycerol 3-phosphate + Myristoyl-ACP (n-C14:0ACP) => acyl carrier protein + 1,2-ditetradecanoyl-sn-glycerol 3-phosphate  (cytosol)
   Genes: CLJU_c39280 or CLJU_c06600

42. glycerol-3-phosphate acyltransferase (C16:0), EC 2.3.1.15
   Glycerol 3-phosphate + Palmitoyl-ACP (n-C16:0ACP) => 1-hexadecanoyl-sn-glycerol 3-phosphate + acyl carrier protein  (cytosol)
   Genes: CLJU_c12810

43. 1-hexadecanoyl-sn-glycerol 3-phosphate O-acyltransferase (n-C16:0), EC 2.3.1.51
   1-hexadecanoyl-sn-glycerol 3-phosphate + Palmitoyl-ACP (n-C16:0ACP) => acyl carrier protein + 1,2-dihexadecanoyl-sn-glycerol 3-phosphate  (cytosol)
   Genes: CLJU_c39280 or CLJU_c06600

44. glycerol-3-phosphate acyltransferase (C16:1), EC 2.3.1.15
   Glycerol 3-phosphate + cis-hexadec-9-enoyl-[acyl-carrier protein] (n-C16:1) => 1-hexadec-9-enoyl-sn-glycerol 3-phosphate + acyl carrier protein  (cytosol)
   Genes: CLJU_c12810

45. 1-hexadec-7-enoyl-sn-glycerol 3-phosphate O-acyltransferase (n-C16:1), EC 2.3.1.51
   1-hexadec-9-enoyl-sn-glycerol 3-phosphate + cis-hexadec-9-enoyl-[acyl-carrier protein] (n-C16:1) => acyl carrier protein + 1,2-dihexadec-9-enoyl-sn-glycerol 3-phosphate  (cytosol)
   Genes: CLJU_c06600 or CLJU_c39280

46. glycerol-3-phosphate acyltransferase (C18:0), EC 2.3.1.15
   Glycerol 3-phosphate + Octadecanoyl-ACP (n-C18:0ACP) => 1-octadecanoyl-sn-glycerol 3-phosphate + acyl carrier protein  (cytosol)
   Genes: CLJU_c12810

47. 1-octadecanoyl-sn-glycerol 3-phosphate O-acyltransferase (n-C18:0), EC 2.3.1.51
   1-octadecanoyl-sn-glycerol 3-phosphate + Octadecanoyl-ACP (n-C18:0ACP) => acyl carrier protein + 1,2-dioctadecanoyl-sn-glycerol 3-phosphate  (cytosol)
   Genes: CLJU_c06600 or CLJU_c39280

48. glycerol-3-phosphate acyltransferase (C18:1), EC 2.3.1.15
   Glycerol 3-phosphate + cis-octadec-11-enoyl-[acyl-carrier protein] (n-C18:1) => 1-octadec-11-enoyl-sn-glycerol 3-phosphate + acyl carrier protein  (cytosol)
   Genes: CLJU_c12810

49. 1-octadec-7-enoyl-sn-glycerol 3-phosphate O-acyltransferase (n-C18:1), EC 2.3.1.51
   1-octadec-11-enoyl-sn-glycerol 3-phosphate + cis-octadec-11-enoyl-[acyl-carrier protein] (n-C18:1) => acyl carrier protein + 1,2-dioctadec-11-enoyl-sn-glycerol 3-phosphate  (cytosol)
   Genes: CLJU_c06600 or CLJU_c39280

50. Glycerophosphodiester phosphodiesterase (Glycerophosphoethanolamine), EC 3.1.4.2, 3.1.4.46
   sn-Glycero-3-phosphoethanolamine + H2O => Ethanolamine + Glycerol 3-phosphate + H+  (cytosol)
   Genes: CLJU_c21800

51. Glycerophosphodiester phosphodiesterase (Glycerophosphoglycerol), EC 3.1.4.46
   Glycerophosphoglycerol + H2O => Glycerol 3-phosphate + Glycerol + H+  (cytosol)
   Genes: CLJU_c21800

Subsystem: Glycerophospholipid Metabolism